One subsystem of BiGGr 511145_185, a genome-scale metabolic model of Escherichia coli str. K-12 substr. MG1655 (genome 511145.185): 8 reactions and 12 genes.
The model file names no subsystems; reactions are grouped by the subsystem or pathway that their identifiers have in BiGG, VMH, KEGG or MetaCyc, so a group may be only a fragment of its pathway.

- L-alanine <-> D-alanine in the cytosol. alanine racemase (EC 5.1.1.1), encoded by HJCJAKPC_02355 or HJCJAKPC_03899.
- 2-oxoglutarate(2-) + L-alanine <-> L-glutamate(1-) + pyruvate in the cytosol. L-alanine transaminase (EC 2.6.1.2), encoded by HJCJAKPC_01247 or HJCJAKPC_01158.
- 2-oxoglutarate(2-) + L-aspartate(1-) <-> L-glutamate(1-) + oxaloacetate(2-) in the cytosol. aspartate transaminase (EC 2.6.1.1), encoded by HJCJAKPC_02612 or HJCJAKPC_03898.
- L-asparagine + H2O -> L-aspartate(1-) + ammonium in the periplasm. L-asparaginase (EC 3.5.1.1, 3.5.1.38, 3.5.5.4), encoded by HJCJAKPC_00581.
- L-aspartate(1-) -> fumarate(2-) + ammonium in the cytosol. L-aspartase (EC 4.3.1.1), encoded by HJCJAKPC_03809.
- L-asparagine + H2O -> L-aspartate(1-) + ammonium in the cytosol. L-asparaginase (EC 3.5.1.1, 3.5.1.38, 3.5.5.4), encoded by HJCJAKPC_01770 or HJCJAKPC_02712.
- L-aspartate(1-) + ATP(4-) + ammonium -> adenosine 5'-monophosphate(2-) + L-asparagine + hydron + diphosphate(3-) in the cytosol. asparagine synthetase (EC 6.3.1.1, 6.3.5.4), encoded by HJCJAKPC_04210 or HJCJAKPC_02868.
- L-aspartate(1-) + ATP(4-) + L-glutamine + H2O -> adenosine 5'-monophosphate(2-) + L-asparagine + L-glutamate(1-) + hydron + diphosphate(3-) in the cytosol. asparagine synthase (glutamine-hydrolysing) (EC 6.3.5.4), encoded by HJCJAKPC_02868.

Subsystem: Alanine and Aspartate Metabolism